One subsystem of SRR9222363.asm1 (Gibbons-Lab/2021_microbiome_course_data), a genome-scale metabolic model of an organism or community that the file does not name: 16 reactions and 17 genes.
The model file names no subsystems; reactions are grouped by the subsystem or pathway that their identifiers have in BiGG, VMH, KEGG or MetaCyc, so a group may be only a fragment of its pathway.

1. Oxoglutarate dehydrogenase (dihydrolipoamide S-succinyltransferase), EC 2.3.1.61
   CoA + S Succinyldihydrolipoamide -> Dihydrolipoamide + Succinyl-CoA  (cytosol)
   Genes: k141_144_231

2. Succinyl-CoA synthetase (ADP-forming), EC 6.2.1.5
   ATP + CoA + Succinate <-> ADP + Phosphate + Succinyl-CoA  (cytosol)
   Genes: k141_80_310

3. FRD, EC 1.3.5.1
   FADH2 + Fumarate -> FAD + Succinate  (cytosol)
   Genes: k141_25_126

4. Fumarate reductase
   Fumarate + Menaquinol 8 -> Menaquinone 8 + Succinate  (cytosol)
   Genes: k141_139_9 or k141_25_126

5. Fumarate reductase, EC 1.3.99.1
   2-Demethylmenaquinol 8 + Fumarate -> 2-Demethylmenaquinone 8 + Succinate  (cytosol)
   Genes: k141_25_126

6. Fumarase, EC 4.2.1.2
   Fumarate + H2O <-> L-Malate  (cytosol)
   Genes: k141_56_122

7. Malate dehydrogenase, EC 1.1.1.299, 1.1.1.37
   L-Malate + NAD+ <-> H+ + NADH + Oxaloacetate  (cytosol)
   Genes: k141_24_17

8. Citrate synthase, EC 2.3.3.1, 2.3.3.16, 2.3.3.3
   Acetyl-CoA + H2O + Oxaloacetate -> Citrate + CoA + H+  (cytosol)
   Genes: k141_84_165

9. Aconitate hydratase, EC 4.2.1.3
   Citrate <-> Isocitrate  (cytosol)
   Genes: k141_84_163 or (k141_80_199 and k141_80_200)

10. Aconitase (half-reaction B, Isocitrate hydro-lyase), EC 4.2.1.3
   Cis-Aconitate + H2O <-> Isocitrate  (cytosol)
   Genes: k141_84_163

11. Isocitrate dehydrogenase (NADP), EC 1.1.1.42
   Isocitrate + NADP+ <-> 2-Oxoglutarate + CO2 + NADPH  (cytosol)
   Genes: k141_84_164

12. 2-Oxogluterate dehydrogenase, EC 1.2.1.52, 1.2.4.2, 1.8.1.4, 2.3.1.61
   2-Oxoglutarate + CoA + NAD+ -> CO2 + NADH + Succinyl-CoA  (cytosol)
   Genes: k141_144_233 or k141_54_18 or (k141_144_231 and k141_144_233) or (k141_144_231 and k141_25_122) or (k141_144_233 and k141_25_122)

13. MNXR84838
   2-Oxoglutarate + CoA + 2 Oxidized ferredoxin -> CO2 + 2 Reduced ferredoxin + H+ + Succinyl-CoA  (cytosol)
   Genes: k141_56_24 and k141_56_25

14. 2 oxoglutarate decarboxylase, EC 4.1.1.71
   2-Oxoglutarate + H+ -> CO2 + Succinic semialdehyde  (cytosol)
   Genes: k141_84_21

15. Aconitase (half-reaction A, Citrate hydro-lyase), EC 4.2.1.3
   Citrate <-> Cis-Aconitate + H2O  (cytosol)
   Genes: k141_84_163

16. Succinate dehydrogenase, EC 1.3.5.1
   FADH2 + Fumarate -> FAD + Succinate  (cytosol)
   Genes: k141_139_9 or k141_25_126

Genes: k141_84_163, k141_80_199, k141_80_200, k141_144_233, k141_54_18, k141_144_231, k141_25_122, k141_84_165, k141_25_126, k141_139_9, k141_56_122, k141_84_164, k141_56_24, k141_56_25, k141_24_17, k141_84_21, k141_80_310

Subsystem: Citric Acid Cycle